Biosynthesis of secondary metabolites - Glaesserella parasuis SH0165 (part 1 of 2)
KEGG pathway hap01110
Organism: Glaesserella parasuis SH0165 (Prokaryotes > Bacteria > other Gammaproteobacteria > Glaesserella)
Projected from a reference pathway through KEGG orthologs, so not all of it need apply to this organism.
Class: Pathway map

Valine/isoleucine biosynthesis, pyruvate => valine / 2-oxobutanoate => isoleucine (module M00019, complete in this genome):
Step 1: Pyruvate <=> (S)-2-Acetolactate. (S)-2-Acetolactate + CO2 <=> 2 Pyruvate (R00226, EC 2.2.1.6). Catalysed by acetolactate synthase I/II/III large subunit: ilvI (HAPS_0029), ilvG (HAPS_0144); acetolactate synthase I/III small subunit: ilvH (HAPS_0028); acetolactate synthase II small subunit: ilvM (HAPS_0145).
Step 2: (S)-2-Acetolactate <=> 3-Hydroxy-3-methyl-2-oxobutanoic acid (R05071, EC 1.1.1.86). Catalysed by ketol-acid reductoisomerase: ilvC (HAPS_1327).
Step 3: 3-Hydroxy-3-methyl-2-oxobutanoic acid <=> (R)-2,3-Dihydroxy-3-methylbutanoate. (R)-2,3-Dihydroxy-3-methylbutanoate + NADP+ <=> 3-Hydroxy-3-methyl-2-oxobutanoic acid + NADPH + H+ (R04440, EC 1.1.1.86). Catalysed by ketol-acid reductoisomerase: ilvC.
- Alternative to steps 2-3: (S)-2-Acetolactate => (R)-2,3-Dihydroxy-3-methylbutanoate. (R)-2,3-Dihydroxy-3-methylbutanoate + NADP+ <=> (S)-2-Acetolactate + NADPH + H+ (R04439, EC 1.1.1.86). Catalysed by ketol-acid reductoisomerase: ilvC.
Step 4: (R)-2,3-Dihydroxy-3-methylbutanoate <=> 3-Methyl-2-oxobutanoic acid. (R)-2,3-Dihydroxy-3-methylbutanoate <=> 3-Methyl-2-oxobutanoic acid + H2O (R04441, EC 4.2.1.9). Catalysed by dihydroxy-acid dehydratase: ilvD (HAPS_0768).
Step 5: 3-Methyl-2-oxobutanoic acid <=> L-Valine. L-Valine + 2-Oxoglutarate <=> 3-Methyl-2-oxobutanoic acid + L-Glutamate (R01214, EC 2.6.1.42). Catalysed by branched-chain amino acid aminotransferase: ilvE (HAPS_2111).
Step 6: New starting compound: 2-Oxobutanoate <=> (S)-2-Aceto-2-hydroxybutanoate. Pyruvate + 2-Oxobutanoate <=> (S)-2-Aceto-2-hydroxybutanoate + CO2 (R08648, EC 2.2.1.6). Catalysed by acetolactate synthase I/II/III large subunit: ilvI, ilvG; acetolactate synthase I/III small subunit: ilvH; acetolactate synthase II small subunit: ilvM.
Step 7: (S)-2-Aceto-2-hydroxybutanoate <=> (R)-3-Hydroxy-3-methyl-2-oxopentanoate (R05069, EC 1.1.1.86). Catalysed by ketol-acid reductoisomerase: ilvC.
Step 8: (R)-3-Hydroxy-3-methyl-2-oxopentanoate <=> (R)-2,3-Dihydroxy-3-methylpentanoate. (R)-2,3-Dihydroxy-3-methylpentanoate + NADP+ <=> (R)-3-Hydroxy-3-methyl-2-oxopentanoate + NADPH + H+ (R05068, EC 1.1.1.86). Catalysed by ketol-acid reductoisomerase: ilvC.
Step 9: (R)-2,3-Dihydroxy-3-methylpentanoate <=> (S)-3-Methyl-2-oxopentanoic acid. (R)-2,3-Dihydroxy-3-methylpentanoate <=> (S)-3-Methyl-2-oxopentanoic acid + H2O (R05070, EC 4.2.1.9). Catalysed by dihydroxy-acid dehydratase: ilvD.
Step 10: (S)-3-Methyl-2-oxopentanoic acid <=> L-Isoleucine. L-Isoleucine + 2-Oxoglutarate <=> (S)-3-Methyl-2-oxopentanoic acid + L-Glutamate (R02199, EC 2.6.1.42). Catalysed by branched-chain amino acid aminotransferase: ilvE.

Heme biosynthesis, plants and bacteria, glutamate => heme (module M00121, complete in this genome):
Step 1: L-Glutamate <=> L-Glutamyl-tRNA(Glu). tRNA(Glu) + L-Glutamate + ATP <=> L-Glutamyl-tRNA(Glu) + Diphosphate + AMP (R05578, EC 6.1.1.17). Catalysed by glutamyl-tRNA synthetase: gltX (HAPS_2152).
Step 2: L-Glutamyl-tRNA(Glu) <=> (S)-4-Amino-5-oxopentanoate. L-Glutamyl-tRNA(Glu) + NADPH + H+ <=> (S)-4-Amino-5-oxopentanoate + tRNA(Glu) + NADP+ (R04109, EC 1.2.1.70). Catalysed by glutamyl-tRNA reductase: hemA (HAPS_0733).
Step 3: (S)-4-Amino-5-oxopentanoate <=> 5-Aminolevulinate. 5-Aminolevulinate <=> (S)-4-Amino-5-oxopentanoate (R02272, EC 5.4.3.8). Catalysed by glutamate-1-semialdehyde 2,1-aminomutase: hemL (HAPS_1765).
Step 4: 5-Aminolevulinate <=> Porphobilinogen. 2 5-Aminolevulinate <=> Porphobilinogen + 2 H2O (R00036, EC 4.2.1.24). Catalysed by porphobilinogen synthase: hemB (HAPS_1171).
Step 5: Porphobilinogen <=> Hydroxymethylbilane. 4 Porphobilinogen + H2O <=> Hydroxymethylbilane + 4 Ammonia (R00084, EC 2.5.1.61). Catalysed by hydroxymethylbilane synthase: hemC (HAPS_1006).
Step 6: Hydroxymethylbilane <=> Uroporphyrinogen III. Hydroxymethylbilane <=> Uroporphyrinogen III + H2O (R03165, EC 4.2.1.75). Catalysed by uroporphyrinogen-III synthase: hemD (HAPS_1005).
Step 7: Uroporphyrinogen III <=> Coproporphyrinogen III. Uroporphyrinogen III <=> Coproporphyrinogen III + 4 CO2 (R03197, EC 4.1.1.37). Catalysed by uroporphyrinogen decarboxylase: hemE (HAPS_0795).
Step 8: Coproporphyrinogen III <=> Protoporphyrinogen IX. Coproporphyrinogen III + 2 S-Adenosyl-L-methionine <=> Protoporphyrinogen IX + 2 CO2 + 2 L-Methionine + 2 5'-Deoxyadenosine (R06895, EC 1.3.98.3). Catalysed by oxygen-independent coproporphyrinogen III oxidase: hemN2 (HAPS_0482).
Step 9: Protoporphyrinogen IX <=> Protoporphyrin. Protoporphyrinogen IX + 3 Quinone <=> Protoporphyrin + 3 Hydroquinone (R09489, EC 1.3.5.3). Catalysed by menaquinone-dependent protoporphyrinogen oxidase: hemG (HAPS_1976).
Step 10: Protoporphyrin <=> Heme. Protoporphyrin + Fe2+ <=> Heme + 2 H+ (R00310, EC 4.98.1.1). Catalysed by protoporphyrin/coproporphyrin ferrochelatase: hemH (HAPS_1733).

Menaquinone biosynthesis, chorismate (+ polyprenyl-PP) => menaquinol (module M00116, complete in this genome):
Step 1: Chorismate <=> Isochorismate (R01717, EC 5.4.4.2). Catalysed by menaquinone-specific isochorismate synthase: menF (HAPS_1259).
Step 2: Isochorismate <=> 2-Succinyl-5-enolpyruvyl-6-hydroxy-3-cyclohexene-1-carboxylate. Isochorismate + 2-Oxoglutarate <=> 2-Succinyl-5-enolpyruvyl-6-hydroxy-3-cyclohexene-1-carboxylate + CO2 (R08165, EC 2.2.1.9). Catalysed by 2-succinyl-5-enolpyruvyl-6-hydroxy-3-cyclohexene-1-carboxylate synthase: menD (HAPS_1250).
Step 3: 2-Succinyl-5-enolpyruvyl-6-hydroxy-3-cyclohexene-1-carboxylate <=> (1R,6R)-6-Hydroxy-2-succinylcyclohexa-2,4-diene-1-carboxylate. 2-Succinyl-5-enolpyruvyl-6-hydroxy-3-cyclohexene-1-carboxylate <=> (1R,6R)-6-Hydroxy-2-succinylcyclohexa-2,4-diene-1-carboxylate + Pyruvate (R08166, EC 4.2.99.20). Catalysed by 2-succinyl-6-hydroxy-2,4-cyclohexadiene-1-carboxylate synthase: yfbB (HAPS_1251).
Step 4: (1R,6R)-6-Hydroxy-2-succinylcyclohexa-2,4-diene-1-carboxylate <=> 2-Succinylbenzoate. 2-Succinylbenzoate + H2O <=> (1R,6R)-6-Hydroxy-2-succinylcyclohexa-2,4-diene-1-carboxylate (R04031, EC 4.2.1.113). Catalysed by o-succinylbenzoate synthase: menC (HAPS_0367).
Step 5: 2-Succinylbenzoate <=> 2-Succinylbenzoyl-CoA. ATP + 2-Succinylbenzoate + CoA <=> AMP + Diphosphate + 2-Succinylbenzoyl-CoA (R04030, EC 6.2.1.26). Catalysed by o-succinylbenzoate---CoA ligase: menE (HAPS_0385).
Step 6: 2-Succinylbenzoyl-CoA <=> 1,4-Dihydroxy-2-naphthoyl-CoA. 2-Succinylbenzoyl-CoA <=> 1,4-Dihydroxy-2-naphthoyl-CoA + H2O (R07263, EC 4.1.3.36). Catalysed by naphthoate synthase: menB (HAPS_1422).
Step 7: 1,4-Dihydroxy-2-naphthoyl-CoA <=> 1,4-Dihydroxy-2-naphthoate. 1,4-Dihydroxy-2-naphthoyl-CoA + H2O <=> 1,4-Dihydroxy-2-naphthoate + CoA (R07262, EC 3.1.2.28). Catalysed by 1,4-dihydroxy-2-naphthoyl-CoA hydrolase: HAPS_2296.
Step 8: 1,4-Dihydroxy-2-naphthoate + all-trans-Polyprenyl diphosphate <=> Demethylmenaquinol. all-trans-Polyprenyl diphosphate + 1,4-Dihydroxy-2-naphthoate <=> Demethylmenaquinol + Diphosphate + CO2 (R10757, EC 2.5.1.74). Catalysed by 1,4-dihydroxy-2-naphthoate polyprenyltransferase: menA (HAPS_1051).
Step 9: Demethylmenaquinol <=> Menaquinol. Demethylmenaquinol + S-Adenosyl-L-methionine <=> Menaquinol + S-Adenosyl-L-homocysteine (R09736, EC 2.1.1.163). Catalysed by demethylmenaquinone methyltransferase / 2-methoxy-6-polyprenyl-1,4-benzoquinol methylase: ubiE (HAPS_1371).

Ubiquinone biosynthesis, prokaryotes, chorismate (+ polyprenyl-PP) => ubiquinol (module M00117, complete in this genome):
Step 1: Chorismate <=> 4-Hydroxybenzoate. 4-Hydroxybenzoate + Pyruvate <=> Chorismate (R01302, EC 4.1.3.40). Catalysed by chorismate lyase: ubiC (HAPS_1882).
Step 2: 4-Hydroxybenzoate + all-trans-Polyprenyl diphosphate <=> 4-Hydroxy-3-polyprenylbenzoate. all-trans-Polyprenyl diphosphate + 4-Hydroxybenzoate <=> 4-Hydroxy-3-polyprenylbenzoate + Diphosphate (R05000, EC 2.5.1.39). Catalysed by 4-hydroxybenzoate polyprenyltransferase: ubiA (HAPS_0785).
Step 3: 4-Hydroxy-3-polyprenylbenzoate <=> 2-Polyprenylphenol. 2-Polyprenylphenol + CO2 <=> 4-Hydroxy-3-polyprenylbenzoate (R04985, EC 4.1.1.98). Catalysed by 4-hydroxy-3-polyprenylbenzoate decarboxylase: ubiD (HAPS_1885); flavin prenyltransferase: ubiX (HAPS_0313).
Step 4: 2-Polyprenylphenol <=> 2-Polyprenyl-6-hydroxyphenol. 2-Polyprenylphenol + NADPH + H+ + Oxygen <=> 2-Polyprenyl-6-hydroxyphenol + NADP+ + H2O (R08768, EC 1.14.13.240). Catalysed by 2-polyprenylphenol 6-hydroxylase: visC (HAPS_0088).
Step 5: 2-Polyprenyl-6-hydroxyphenol <=> 2-Polyprenyl-6-methoxyphenol. 2-Polyprenyl-6-hydroxyphenol + S-Adenosyl-L-methionine <=> 2-Polyprenyl-6-methoxyphenol + S-Adenosyl-L-homocysteine (R08769, EC 2.1.1.222). Catalysed by 2-polyprenyl-6-hydroxyphenyl methylase / 3-demethylubiquinone-9 3-methyltransferase: ubiG (HAPS_0498).
Step 6: 2-Polyprenyl-6-methoxyphenol <=> 2-Methoxy-6-all-trans-polyprenyl-1,4-benzoquinol. 2-Polyprenyl-6-methoxyphenol + Oxygen <=> 2-Methoxy-6-all-trans-polyprenyl-1,4-benzoquinol + H2O (R12658, EC 1.14.13.-). Catalysed by 2-octaprenyl-6-methoxyphenol hydroxylase: ubiH (HAPS_0663).
Step 7: 2-Methoxy-6-all-trans-polyprenyl-1,4-benzoquinol <=> 5-Methoxy-2-methyl-3-(all-trans-polyprenyl)benzene-1,4-diol. S-Adenosyl-L-methionine + 2-Methoxy-6-all-trans-polyprenyl-1,4-benzoquinol <=> S-Adenosyl-L-homocysteine + 5-Methoxy-2-methyl-3-(all-trans-polyprenyl)benzene-1,4-diol (R09737, EC 2.1.1.201). Catalysed by demethylmenaquinone methyltransferase / 2-methoxy-6-polyprenyl-1,4-benzoquinol methylase: ubiE.
Step 8: 5-Methoxy-2-methyl-3-(all-trans-polyprenyl)benzene-1,4-diol <=> 3-Demethylubiquinol. 5-Methoxy-2-methyl-3-(all-trans-polyprenyl)benzene-1,4-diol + Reduced acceptor + Oxygen <=> 3-Demethylubiquinol + Acceptor + H2O (R12067, EC 1.14.99.60). Catalysed by 3-demethoxyubiquinol 3-hydroxylase: ubiF (HAPS_1735).
Step 9: 3-Demethylubiquinol <=> Ubiquinol. S-Adenosyl-L-methionine + 3-Demethylubiquinol <=> S-Adenosyl-L-homocysteine + Ubiquinol (R12657, EC 2.1.1.64). Catalysed by 2-polyprenyl-6-hydroxyphenyl methylase / 3-demethylubiquinone-9 3-methyltransferase: ubiG.

Shikimate pathway, phosphoenolpyruvate + erythrose-4P => chorismate (module M00022, complete in this genome):
Step 1: Phosphoenolpyruvate + D-Erythrose 4-phosphate <=> 2-Dehydro-3-deoxy-D-arabino-heptonate 7-phosphate. Phosphoenolpyruvate + D-Erythrose 4-phosphate + H2O <=> 2-Dehydro-3-deoxy-D-arabino-heptonate 7-phosphate + Orthophosphate (R01826, EC 2.5.1.54). Catalysed by 3-deoxy-7-phosphoheptulonate synthase: aroG (HAPS_0321), aroF (HAPS_1274).
Step 2: 2-Dehydro-3-deoxy-D-arabino-heptonate 7-phosphate <=> 3-Dehydroquinate. 2-Dehydro-3-deoxy-D-arabino-heptonate 7-phosphate <=> 3-Dehydroquinate + Orthophosphate (R03083, EC 4.2.3.4). Catalysed by 3-dehydroquinate synthase: aroB (HAPS_2282).
Step 3: 3-Dehydroquinate <=> 3-Dehydroshikimate. 3-Dehydroquinate <=> 3-Dehydroshikimate + H2O (R03084, EC 4.2.1.10). Catalysed by 3-dehydroquinate dehydratase II: aroQ (HAPS_1288), aroQ (HAPS_1777).
Step 4: 3-Dehydroshikimate <=> Shikimate. Shikimate + NADP+ <=> 3-Dehydroshikimate + NADPH + H+ (R02413, EC 1.1.1.25). Catalysed by shikimate dehydrogenase: aroE (HAPS_1181), aroE (HAPS_1936).
Step 5: Shikimate <=> Shikimate 3-phosphate. ATP + Shikimate <=> ADP + Shikimate 3-phosphate (R02412, EC 2.7.1.71). Catalysed by shikimate kinase: aroK (HAPS_2283).
Step 6: Shikimate 3-phosphate <=> 5-O-(1-Carboxyvinyl)-3-phosphoshikimate. Phosphoenolpyruvate + Shikimate 3-phosphate <=> Orthophosphate + 5-O-(1-Carboxyvinyl)-3-phosphoshikimate (R03460, EC 2.5.1.19). Catalysed by 3-phosphoshikimate 1-carboxyvinyltransferase: aroA (HAPS_0358).
Step 7: 5-O-(1-Carboxyvinyl)-3-phosphoshikimate <=> Chorismate. 5-O-(1-Carboxyvinyl)-3-phosphoshikimate <=> Chorismate + Orthophosphate (R01714, EC 4.2.3.5). Catalysed by chorismate synthase: aroC (HAPS_0387).

Tryptophan biosynthesis, chorismate => tryptophan (module M00023, complete in this genome):
Step 1: Chorismate <=> Anthranilate. Chorismate + Ammonia <=> Anthranilate + Pyruvate + H2O (R00985, EC 4.1.3.27). Catalysed by anthranilate synthase component I: trpE (HAPS_1997); anthranilate synthase component II: trpG (HAPS_1996). Alternatively: Chorismate + L-Glutamine <=> Anthranilate + Pyruvate + L-Glutamate (R00986, EC 4.1.3.27). Catalysed by anthranilate synthase component I: trpE; anthranilate synthase component II: trpG.
Step 2: Anthranilate <=> N-(5-Phospho-D-ribosyl)anthranilate. N-(5-Phospho-D-ribosyl)anthranilate + Diphosphate <=> Anthranilate + 5-Phospho-alpha-D-ribose 1-diphosphate (R01073, EC 2.4.2.18). Catalysed by anthranilate phosphoribosyltransferase: trpD (HAPS_1995).
Step 3: N-(5-Phospho-D-ribosyl)anthranilate <=> 1-(2-Carboxyphenylamino)-1-deoxy-D-ribulose 5-phosphate (R03509, EC 5.3.1.24). Catalysed by indole-3-glycerol phosphate synthase / phosphoribosylanthranilate isomerase: trpC (HAPS_1994).
Step 4: 1-(2-Carboxyphenylamino)-1-deoxy-D-ribulose 5-phosphate <=> Indoleglycerol phosphate. 1-(2-Carboxyphenylamino)-1-deoxy-D-ribulose 5-phosphate <=> Indoleglycerol phosphate + CO2 + H2O (R03508, EC 4.1.1.48). Catalysed by indole-3-glycerol phosphate synthase / phosphoribosylanthranilate isomerase: trpC.
Step 5: Indoleglycerol phosphate <=> L-Tryptophan. L-Serine + Indoleglycerol phosphate <=> L-Tryptophan + D-Glyceraldehyde 3-phosphate + H2O (R02722, EC 4.2.1.20). Catalysed by tryptophan synthase alpha chain: trpA (HAPS_1992); tryptophan synthase beta chain: trpB (HAPS_1993).

Threonine biosynthesis, aspartate => homoserine => threonine (module M00018, complete in this genome):
Step 1: L-Aspartate <=> 4-Phospho-L-aspartate. ATP + L-Aspartate <=> ADP + 4-Phospho-L-aspartate (R00480, EC 2.7.2.4). Catalysed by bifunctional aspartokinase / homoserine dehydrogenase 1: thrA (HAPS_1271).
Step 2: 4-Phospho-L-aspartate <=> L-Aspartate 4-semialdehyde. L-Aspartate 4-semialdehyde + Orthophosphate + NADP+ <=> 4-Phospho-L-aspartate + NADPH + H+ (R02291, EC 1.2.1.11). Catalysed by aspartate-semialdehyde dehydrogenase: asd (HAPS_0961).
Step 3: L-Aspartate 4-semialdehyde <=> L-Homoserine. L-Homoserine + NAD+ <=> L-Aspartate 4-semialdehyde + NADH + H+ (R01773, EC 1.1.1.3). Catalysed by bifunctional aspartokinase / homoserine dehydrogenase 1: thrA. Alternatively: L-Homoserine + NADP+ <=> L-Aspartate 4-semialdehyde + NADPH + H+ (R01775, EC 1.1.1.3). Catalysed by bifunctional aspartokinase / homoserine dehydrogenase 1: thrA.
Step 4: L-Homoserine <=> O-Phospho-L-homoserine. ATP + L-Homoserine <=> ADP + O-Phospho-L-homoserine (R01771, EC 2.7.1.39). Catalysed by homoserine kinase: thrB (HAPS_1272).
Step 5: O-Phospho-L-homoserine <=> L-Threonine. O-Phospho-L-homoserine + H2O <=> L-Threonine + Orthophosphate (R01466, EC 4.2.3.1). Catalysed by threonine synthase: thrC (HAPS_2081).

Leucine biosynthesis, 2-oxoisovalerate => 2-oxoisocaproate (module M00432, complete in this genome):
Step 1: 3-Methyl-2-oxobutanoic acid + Acetyl-CoA <=> alpha-Isopropylmalate. alpha-Isopropylmalate + CoA <=> Acetyl-CoA + 3-Methyl-2-oxobutanoic acid + H2O (R01213, EC 2.3.3.13). Catalysed by 2-isopropylmalate synthase: leuA (HAPS_1927).
Step 2: alpha-Isopropylmalate <=> (2R,3S)-3-Isopropylmalate. alpha-Isopropylmalate <=> 2-Isopropylmaleate + H2O (R03968, EC 4.2.1.33). Catalysed by 3-isopropylmalate/(R)-2-methylmalate dehydratase large subunit: leuC (HAPS_0336); 3-isopropylmalate/(R)-2-methylmalate dehydratase small subunit: leuD (HAPS_0335). Then: (2R,3S)-3-Isopropylmalate <=> 2-Isopropylmaleate + H2O (R04001, EC 4.2.1.33). Catalysed by 3-isopropylmalate/(R)-2-methylmalate dehydratase large subunit: leuC; 3-isopropylmalate/(R)-2-methylmalate dehydratase small subunit: leuD.
Step 3: (2R,3S)-3-Isopropylmalate => 4-Methyl-2-oxopentanoate. (2R,3S)-3-Isopropylmalate + NAD+ <=> (2S)-2-Isopropyl-3-oxosuccinate + NADH + H+ (R04426, EC 1.1.1.85). Catalysed by 3-isopropylmalate dehydrogenase: leuB (HAPS_0030). Then: 4-Methyl-2-oxopentanoate + CO2 <=> (2S)-2-Isopropyl-3-oxosuccinate (R01652). Non-enzymatic.

Cysteine biosynthesis, serine => cysteine (module M00021, complete in this genome):
Step 1: L-Serine <=> O-Acetyl-L-serine. L-Serine + Acetyl-CoA <=> O-Acetyl-L-serine + CoA (R00586, EC 2.3.1.30). Catalysed by serine O-acetyltransferase: cysE (HAPS_1512).
Step 2: O-Acetyl-L-serine + Hydrogen sulfide <=> L-Cysteine. O-Acetyl-L-serine + Hydrogen sulfide <=> L-Cysteine + Acetate (R00897, EC 2.5.1.47). Catalysed by cysteine synthase: cysK (HAPS_1349).

Riboflavin biosynthesis, plants and bacteria, GTP => riboflavin/FMN/FAD (module M00125, partly present):
Step 1: GTP <=> 2,5-Diamino-6-(5-phospho-D-ribosylamino)pyrimidin-4(3H)-one. GTP + 4 H2O <=> Formate + 2,5-Diamino-6-(5-phospho-D-ribosylamino)pyrimidin-4(3H)-one + 2 Orthophosphate (R00425, EC 3.5.4.25). Catalysed by 3,4-dihydroxy 2-butanone 4-phosphate synthase / GTP cyclohydrolase II: ribA (HAPS_1136).
Step 2: 2,5-Diamino-6-(5-phospho-D-ribosylamino)pyrimidin-4(3H)-one <=> 5-Amino-6-(5'-phosphoribosylamino)uracil. 2,5-Diamino-6-(5-phospho-D-ribosylamino)pyrimidin-4(3H)-one + H2O <=> 5-Amino-6-(5'-phosphoribosylamino)uracil + Ammonia (R03459, EC 3.5.4.26). Catalysed by diaminohydroxyphosphoribosylaminopyrimidine deaminase / 5-amino-6-(5-phosphoribosylamino)uracil reductase: ribD (HAPS_1134).
Step 3: 5-Amino-6-(5'-phosphoribosylamino)uracil <=> 5-Amino-6-(5'-phospho-D-ribitylamino)uracil. 5-Amino-6-(5'-phospho-D-ribitylamino)uracil + NADP+ <=> 5-Amino-6-(5'-phosphoribosylamino)uracil + NADPH + H+ (R03458, EC 1.1.1.193). Catalysed by diaminohydroxyphosphoribosylaminopyrimidine deaminase / 5-amino-6-(5-phosphoribosylamino)uracil reductase: ribD.
Step 4: 5-Amino-6-(5'-phospho-D-ribitylamino)uracil <=> 5-Amino-6-(1-D-ribitylamino)uracil. Reaction R07280. No gene is listed for this step.
Step 5: New starting compound: D-Ribulose 5-phosphate <=> L-3,4-Dihydroxybutan-2-one 4-phosphate. D-Ribulose 5-phosphate <=> L-3,4-Dihydroxybutan-2-one 4-phosphate + Formate (R07281, EC 4.1.99.12). Catalysed by 3,4-dihydroxy 2-butanone 4-phosphate synthase / GTP cyclohydrolase II: ribA.
Step 6: 5-Amino-6-(1-D-ribitylamino)uracil + L-3,4-Dihydroxybutan-2-one 4-phosphate <=> 6,7-Dimethyl-8-(D-ribityl)lumazine. 5-Amino-6-(1-D-ribitylamino)uracil + L-3,4-Dihydroxybutan-2-one 4-phosphate <=> 6,7-Dimethyl-8-(D-ribityl)lumazine + 2 H2O + Orthophosphate (R04457, EC 2.5.1.78). Catalysed by 6,7-dimethyl-8-ribityllumazine synthase: ribH (HAPS_1137).
Step 7: 6,7-Dimethyl-8-(D-ribityl)lumazine <=> Riboflavin. 2 6,7-Dimethyl-8-(D-ribityl)lumazine <=> Riboflavin + 5-Amino-6-(1-D-ribitylamino)uracil (R00066, EC 2.5.1.9). Catalysed by riboflavin synthase: ribE (HAPS_1135).
Step 8: Riboflavin <=> FMN. ATP + Riboflavin <=> ADP + FMN (R00549, EC 2.7.1.26). Catalysed by riboflavin kinase / FMN adenylyltransferase: ribF (HAPS_0919).
Step 9: FMN <=> FAD. ATP + FMN <=> Diphosphate + FAD (R00161, EC 2.7.7.2). Catalysed by riboflavin kinase / FMN adenylyltransferase: ribF.

C5 isoprenoid biosynthesis, non-mevalonate pathway (module M00096, partly present):
Step 1: D-Glyceraldehyde 3-phosphate + Pyruvate <=> 1-Deoxy-D-xylulose 5-phosphate. Pyruvate + D-Glyceraldehyde 3-phosphate <=> 1-Deoxy-D-xylulose 5-phosphate + CO2 (R05636, EC 2.2.1.7). Catalysed by 1-deoxy-D-xylulose-5-phosphate synthase: dxs (HAPS_0107).
Step 2: 1-Deoxy-D-xylulose 5-phosphate <=> 2-C-Methyl-D-erythritol 4-phosphate. 2-C-Methyl-D-erythritol 4-phosphate + NADP+ <=> 1-Deoxy-D-xylulose 5-phosphate + NADPH + H+ (R05688, EC 1.1.1.267). Catalysed by 1-deoxy-D-xylulose-5-phosphate reductoisomerase: dxr (HAPS_0729).
Step 3: 2-C-Methyl-D-erythritol 4-phosphate <=> 4-(Cytidine 5'-diphospho)-2-C-methyl-D-erythritol. 2-C-Methyl-D-erythritol 4-phosphate + CTP <=> 4-(Cytidine 5'-diphospho)-2-C-methyl-D-erythritol + Diphosphate (R05633, EC 2.7.7.60). Catalysed by 2-C-methyl-D-erythritol 4-phosphate cytidylyltransferase: ispD (HAPS_0715).
Step 4: 4-(Cytidine 5'-diphospho)-2-C-methyl-D-erythritol <=> 2-Phospho-4-(cytidine 5'-diphospho)-2-C-methyl-D-erythritol. 4-(Cytidine 5'-diphospho)-2-C-methyl-D-erythritol + ATP <=> 2-Phospho-4-(cytidine 5'-diphospho)-2-C-methyl-D-erythritol + ADP (R05634, EC 2.7.1.148). Catalysed by 4-diphosphocytidyl-2-C-methyl-D-erythritol kinase: ispE (HAPS_2038).
Step 5: 2-Phospho-4-(cytidine 5'-diphospho)-2-C-methyl-D-erythritol <=> 2-C-Methyl-D-erythritol 2,4-cyclodiphosphate. 2-Phospho-4-(cytidine 5'-diphospho)-2-C-methyl-D-erythritol <=> 2-C-Methyl-D-erythritol 2,4-cyclodiphosphate + CMP (R05637, EC 4.6.1.12). Catalysed by 2-C-methyl-D-erythritol 2,4-cyclodiphosphate synthase: ispF (HAPS_0714).
Step 6: 2-C-Methyl-D-erythritol 2,4-cyclodiphosphate <=> 1-Hydroxy-2-methyl-2-butenyl 4-diphosphate. 2-C-Methyl-D-erythritol 2,4-cyclodiphosphate + 2 Reduced ferredoxin <=> 1-Hydroxy-2-methyl-2-butenyl 4-diphosphate + H2O + 2 Oxidized ferredoxin (R08689, EC 1.17.7.1). Catalysed by (E)-4-hydroxy-3-methylbut-2-enyl-diphosphate synthase: ispG (HAPS_2120). Alternatively: 1-Hydroxy-2-methyl-2-butenyl 4-diphosphate + H2O + Oxidized flavodoxin <=> 2-C-Methyl-D-erythritol 2,4-cyclodiphosphate + Reduced flavodoxin (R10859, EC 1.17.7.3). Catalysed by (E)-4-hydroxy-3-methylbut-2-enyl-diphosphate synthase: ispG.
Step 7: 1-Hydroxy-2-methyl-2-butenyl 4-diphosphate <=> Isopentenyl diphosphate. 1-Hydroxy-2-methyl-2-butenyl 4-diphosphate + 2 Reduced ferredoxin + 2 H+ <=> Isopentenyl diphosphate + 2 Oxidized ferredoxin + H2O (R05884, EC 1.17.7.4). Catalysed by 4-hydroxy-3-methylbut-2-en-1-yl diphosphate reductase: ispH (HAPS_1306).
Step 8: Isopentenyl diphosphate <=> Dimethylallyl diphosphate. Reaction R01123. No gene is listed for this step.

Lysine biosynthesis, DAP aminotransferase pathway, aspartate => lysine (module M00527, partly present):
Step 1: L-Aspartate <=> 4-Phospho-L-aspartate. Reaction R00480 (thrA), as in step 1 of module M00018.
Step 2: 4-Phospho-L-aspartate <=> L-Aspartate 4-semialdehyde. Reaction R02291 (asd), as in step 2 of module M00018.
Step 3: L-Aspartate 4-semialdehyde <=> (2S,4S)-4-Hydroxy-2,3,4,5-tetrahydrodipicolinate. L-Aspartate 4-semialdehyde + Pyruvate <=> (2S,4S)-4-Hydroxy-2,3,4,5-tetrahydrodipicolinate + H2O (R10147, EC 4.3.3.7). Catalysed by 4-hydroxy-tetrahydrodipicolinate synthase: dapA (HAPS_0278).
Step 4: (2S,4S)-4-Hydroxy-2,3,4,5-tetrahydrodipicolinate <=> 2,3,4,5-Tetrahydrodipicolinate. 2,3,4,5-Tetrahydrodipicolinate + NAD+ + H2O <=> (2S,4S)-4-Hydroxy-2,3,4,5-tetrahydrodipicolinate + NADH + H+ (R04198, EC 1.17.1.8). Catalysed by 4-hydroxy-tetrahydrodipicolinate reductase: dapB (HAPS_2274). Alternatively: 2,3,4,5-Tetrahydrodipicolinate + NADP+ + H2O <=> (2S,4S)-4-Hydroxy-2,3,4,5-tetrahydrodipicolinate + NADPH + H+ (R04199, EC 1.17.1.8). Catalysed by 4-hydroxy-tetrahydrodipicolinate reductase: dapB.
Step 5: 2,3,4,5-Tetrahydrodipicolinate <=> LL-2,6-Diaminoheptanedioate. Reaction R07613. No gene is listed for this step.
Step 6: LL-2,6-Diaminoheptanedioate <=> meso-2,6-Diaminoheptanedioate (R02735, EC 5.1.1.7). Catalysed by diaminopimelate epimerase: dapF (HAPS_2073).
Step 7: meso-2,6-Diaminoheptanedioate <=> L-Lysine. meso-2,6-Diaminoheptanedioate <=> L-Lysine + CO2 (R00451, EC 4.1.1.20). Catalysed by diaminopimelate decarboxylase: lysA (HAPS_1469).

Ornithine-ammonia cycle (module M00978, partly present):
Step 1: Ammonia <=> L-Glutamine. ATP + L-Glutamate + Ammonia <=> ADP + Orthophosphate + L-Glutamine (R00253, EC 6.3.1.2). Catalysed by glutamine synthetase: glnA (HAPS_1634).
Step 2: L-Glutamine <=> Carbamoyl phosphate. 2 ATP + L-Glutamine + HCO3- + H2O <=> 2 ADP + Orthophosphate + L-Glutamate + Carbamoyl phosphate (R00575, EC 6.3.5.5). Catalysed by carbamoyl-phosphate synthase large subunit: carB (HAPS_1893); carbamoyl-phosphate synthase small subunit: carA (HAPS_1892).
Step 3: Carbamoyl phosphate <=> L-Citrulline. Carbamoyl phosphate + L-Ornithine <=> Orthophosphate + L-Citrulline (R01398, EC 2.1.3.3). Catalysed by ornithine carbamoyltransferase: arg (HAPS_0378).
Step 4: L-Citrulline <=> N-(L-Arginino)succinate. ATP + L-Citrulline + L-Aspartate <=> AMP + Diphosphate + N-(L-Arginino)succinate (R01954, EC 6.3.4.5). Catalysed by argininosuccinate synthase: argG (HAPS_0970).
Step 5: N-(L-Arginino)succinate <=> L-Arginine. N-(L-Arginino)succinate <=> Fumarate + L-Arginine (R01086, EC 4.3.2.1). Catalysed by argininosuccinate lyase: argH (HAPS_0797).
Step 6: L-Arginine <=> CO2 + Ammonia. Reaction R13308. No gene is listed for this step.

Glyoxylate cycle (module M00012, partly present):
Step 1: Acetyl-CoA + Oxaloacetate <=> Citrate. Citrate + CoA <=> Acetyl-CoA + H2O + Oxaloacetate (R00351, EC 2.3.3.1). Catalysed by citrate synthase: gltA (HAPS_2278).
Step 2: Citrate <=> cis-Aconitate. Citrate <=> cis-Aconitate + H2O (R01325, EC 4.2.1.3). Catalysed by aconitate hydratase 2 / 2-methylisocitrate dehydratase: acnB (HAPS_2277).
Step 3: cis-Aconitate <=> Isocitrate. Isocitrate <=> cis-Aconitate + H2O (R01900, EC 4.2.1.3). Catalysed by aconitate hydratase 2 / 2-methylisocitrate dehydratase: acnB.
Step 4: Isocitrate <=> Glyoxylate. Reaction R00479. No gene is listed for this step.
Step 5: Acetyl-CoA + Glyoxylate => (S)-Malate. Reaction R00472 or R00473 then R10612. No gene is listed for this step.
Step 6: (S)-Malate <=> Oxaloacetate. (S)-Malate + NAD+ <=> Oxaloacetate + NADH + H+ (R00342, EC 1.1.1.37). Catalysed by malate dehydrogenase: mdh (HAPS_0981).

Phenylalanine biosynthesis, chorismate => phenylpyruvate => phenylalanine (module M00024, partly present):
Step 1: Chorismate <=> Prephenate (R01715, EC 5.4.99.5). Catalysed by chorismate mutase / prephenate dehydratase: pheA (HAPS_1282); chorismate mutase / prephenate dehydrogenase: tyrA (HAPS_1273).
Step 2: Prephenate <=> Phenylpyruvate. Prephenate <=> Phenylpyruvate + H2O + CO2 (R01373, EC 4.2.1.51). Catalysed by chorismate mutase / prephenate dehydratase: pheA.
Step 3: Phenylpyruvate <=> L-Phenylalanine. L-Phenylalanine + 2-Oxoglutarate <=> Phenylpyruvate + L-Glutamate (R00694, EC 2.6.1.1, 2.6.1.9). Catalysed by aspartate aminotransferase: aspC (HAPS_0403); histidinol-phosphate aminotransferase: hisC (HAPS_0351).

Trehalose biosynthesis, D-glucose-1P => trehalose (module M00565, partly present):
Step 1: D-Glucose 1-phosphate <=> ADP-glucose. ATP + D-Glucose 1-phosphate <=> Diphosphate + ADP-glucose (R00948, EC 2.7.7.27). Catalysed by glucose-1-phosphate adenylyltransferase: glgC (HAPS_0292).
Step 2: ADP-glucose <=> Amylose. ADP-glucose + Amylose <=> ADP + Amylose (R02421, EC 2.4.1.21). Catalysed by starch synthase: glgA (HAPS_0293).
Step 3: Amylose <=> Starch (R02110, EC 2.4.1.18). Catalysed by 1,4-alpha-glucan branching enzyme: glgB (HAPS_0290).
Step 4: Starch <=> Maltodextrin. Reaction R11261. No gene is listed for this step.
Step 5: Maltodextrin <=> 1-alpha-D-[(1->4)-alpha-D-Glucosyl](n-1)-alpha-D-glucopyranoside. Reaction R01824. No gene is listed for this step.
Step 6: 1-alpha-D-[(1->4)-alpha-D-Glucosyl](n-1)-alpha-D-glucopyranoside <=> alpha,alpha-Trehalose. Reaction R11256. No gene is listed for this step.

C10-C20 isoprenoid biosynthesis, bacteria (module M00364, partly present):
Step 1: Dimethylallyl diphosphate + Isopentenyl diphosphate <=> Geranyl diphosphate. Dimethylallyl diphosphate + Isopentenyl diphosphate <=> Diphosphate + Geranyl diphosphate (R01658, EC 2.5.1.1). Catalysed by farnesyl diphosphate synthase: ispA (HAPS_0674).
Step 2: Geranyl diphosphate + Isopentenyl diphosphate <=> trans,trans-Farnesyl diphosphate. Geranyl diphosphate + Isopentenyl diphosphate <=> Diphosphate + trans,trans-Farnesyl diphosphate (R02003, EC 2.5.1.10). Catalysed by farnesyl diphosphate synthase: ispA.
Step 3: trans,trans-Farnesyl diphosphate + Isopentenyl diphosphate <=> Geranylgeranyl diphosphate. Reaction R02061. No gene is listed for this step.

Further reactions:
- 3-Oxo-OPC8-CoA <=> OPC6-CoA. OPC6-CoA + Acetyl-CoA <=> CoA + 3-Oxo-OPC8-CoA (R07891, EC 2.3.1.16). Catalysed by acetyl-CoA acyltransferase: fadI (HAPS_0677).
- 3-Oxo-OPC6-CoA <=> OPC4-CoA. OPC4-CoA + Acetyl-CoA <=> CoA + 3-Oxo-OPC6-CoA (R07895, EC 2.3.1.16). Catalysed by acetyl-CoA acyltransferase: fadI.
- 3-Oxo-OPC4-CoA <=> (+)-7-Isojasmonic acid CoA. (+)-7-Isojasmonic acid CoA + Acetyl-CoA <=> CoA + 3-Oxo-OPC4-CoA (R07899, EC 2.3.1.16). Catalysed by acetyl-CoA acyltransferase: fadI.
- Acetyl-CoA <=> Acetoacetyl-CoA. 2 Acetyl-CoA <=> CoA + Acetoacetyl-CoA (R00238, EC 2.3.1.16). Catalysed by acetyl-CoA acyltransferase: fadI.
- trans-Anhydromevalonate 5-phosphate <=> Isopentenyl phosphate. trans-Anhydromevalonate 5-phosphate <=> Isopentenyl phosphate + CO2 (R12895, EC 4.1.1.126). Catalysed by flavin prenyltransferase: ubiX.
- 3-(Imidazol-4-yl)-2-oxopropyl phosphate <=> L-Histidinol phosphate. L-Histidinol phosphate + 2-Oxoglutarate <=> 3-(Imidazol-4-yl)-2-oxopropyl phosphate + L-Glutamate (R03243, EC 2.6.1.9). Catalysed by histidinol-phosphate aminotransferase: hisC.
- 2-Phosphoglycolate <=> Glycolate. 2-Phosphoglycolate + H2O <=> Glycolate + Orthophosphate (R01334, EC 3.1.3.18). Catalysed by phosphoglycolate phosphatase: gph (HAPS_1214).
- Hydrogen peroxide <=> Oxygen. 2 Hydrogen peroxide <=> Oxygen + 2 H2O (R00009, EC 1.11.1.6). Catalysed by catalase: hktE (HAPS_2238).
- Glycine <=> L-Serine. 5,10-Methylenetetrahydrofolate + Glycine + H2O <=> Tetrahydrofolate + L-Serine (R00945, EC 2.1.2.1). Catalysed by glycine hydroxymethyltransferase: glyA (HAPS_0379).
- Hydroxypyruvate <=> D-Glycerate. D-Glycerate + NAD+ <=> Hydroxypyruvate + NADH + H+ (R01388, EC 1.1.1.29). Catalysed by glycerate dehydrogenase: hprA (HAPS_0755).
- Glycine <=> Ammonia. Glycine + Tetrahydrofolate + NAD+ <=> 5,10-Methylenetetrahydrofolate + Ammonia + CO2 + NADH + H+ (R01221, EC 1.4.1.27). Catalysed by dihydrolipoyl dehydrogenase: lpdA (HAPS_0490).
- D-Fructose 6-phosphate <=> D-Mannose 6-phosphate. D-Mannose 6-phosphate <=> D-Fructose 6-phosphate (R00772, EC 5.3.1.8). Catalysed by mannose-6-phosphate isomerase: manA (HAPS_1728).
- D-Mannose 6-phosphate <=> D-Mannose 1-phosphate (R01818, EC 5.4.2.8). Catalysed by phosphomannomutase: manB (HAPS_0849).
- Uroporphyrinogen III <=> Precorrin 2. 2 S-Adenosyl-L-methionine + Uroporphyrinogen III <=> 2 S-Adenosyl-L-homocysteine + Precorrin 2 (R03194, EC 2.1.1.107). Catalysed by uroporphyrin-III C-methyltransferase: hemX (HAPS_1004).
- Anthraniloyl-CoA <=> 2-Methylquinolin-4-ol. Anthraniloyl-CoA + 2 Malonyl-CoA <=> 2-Methylquinolin-4-ol + 3 CO2 + 3 CoA (R12049, EC 2.3.1.-). Catalysed by acyl carrier protein: acpP (HAPS_1687).
